One subsystem of Model Exported from COBRA Toolbox (LucianaMartins26/DielModels), a genome-scale metabolic model of Arabidopsis thaliana: 1 reaction.

Boundary reactions, unknownCompartment6, enters the system: hv_p.

Subsystem: photons